# Nitrogen cycle - Marinobacter sp. Arc7-DN-1
KEGG pathway mara01310
Organism: Marinobacter sp. Arc7-DN-1 (Prokaryotes > Bacteria > other Gammaproteobacteria > Marinobacter)
Projected from a reference pathway through KEGG orthologs, so not all of it need apply to this organism.
Class: Pathway map

[Denitrification, nitrate => nitrogen (module M00529, complete in this genome)]
1. Nitrate => Nitrite. Nitrite + Acceptor + H2O <=> Nitrate + Reduced acceptor (R00798, EC 1.7.99.-). Catalysed by nitrate reductase / nitrite oxidoreductase, alpha subunit: D0851_08150; nitrate reductase / nitrite oxidoreductase, beta subunit: narH (D0851_08145); assimilatory nitrate reductase catalytic subunit: D0851_11525; nitrate reductase gamma subunit: narI (D0851_08135).
2. Nitrite => Nitric oxide. Nitric oxide + H2O + Ferricytochrome c <=> Nitrite + Ferrocytochrome c + H+ (R00783, EC 1.7.2.1). Catalysed by nitrite reductase (NO-forming) / hydroxylamine reductase: D0851_08695. Alternatively: Nitric oxide + H2O + Oxidized azurin <=> Nitrite + Reduced azurin + H+ (R00785, EC 1.7.2.1). Catalysed by nitrite reductase (NO-forming) / hydroxylamine reductase: D0851_08695.
3. Nitric oxide => Nitrous oxide. 2 Nitric oxide + 2 Ferrocytochrome c + 2 H+ <=> Nitrous oxide + 2 Ferricytochrome c + H2O (R00294, EC 1.7.2.5). Catalysed by nitric oxide reductase subunit C: D0851_08250, D0851_08640; nitric oxide reductase subunit B: D0851_08245, D0851_08645.
4. Nitrous oxide => Nitrogen. Nitrogen + 2 Ferricytochrome c + H2O <=> Nitrous oxide + 2 Ferrocytochrome c + 2 H+ (R02804, EC 1.7.2.4). Catalysed by nitrous-oxide reductase: D0851_08105.

[Dissimilatory nitrate reduction, nitrate => ammonia (module M00530, complete in this genome)]
1. Nitrate => Nitrite. Reaction R00798 (D0851_08150, narH, D0851_11525, narI), as in step 1 of module M00529. Alternatively: Nitrate + Hydroquinone <=> Nitrite + Quinone + H2O (R09497, EC 1.7.5.1). Catalysed by nitrate reductase / nitrite oxidoreductase, alpha subunit: D0851_08150; nitrate reductase / nitrite oxidoreductase, beta subunit: narH; nitrate reductase gamma subunit: narI.
2. Nitrite => Ammonia. Ammonia + 3 NAD+ + 2 H2O <=> Nitrite + 3 NADH + 3 H+ (R00787, EC 1.7.1.15, 1.7.1.4). Catalysed by nitrite reductase (NADH) large subunit: D0851_11555; nitrite reductase (NADH) small subunit: nirD (D0851_11560); nitrite reductase [NAD(P)H] large subunit: D0851_11550.

[Modules complete in this genome]
  Denitrification, nitrate => nitrogen (M00529)
  Dissimilatory nitrate reduction, nitrate => ammonia (M00530)
